YL58 (AGStecher/OMM12-Resource): pyruvate fermentation to butanol I
Organism: Blautia producta
9 reactions and 8 genes.

- NADP + Ethanol <-> H+ + NADPH + Acetaldehyde in the cytosol. Ethanol:NADP+ oxidoreductase (EC 1.1.1.2), encoded by QQQ92433_1 or QQQ93772_1 or QQQ94004_1.
- NADP + Glycerol <-> H+ + NADPH + D-Glyceraldehyde in the cytosol. Glycerol:NADP+ oxidoreductase (EC 1.1.1.2), encoded by QQQ92433_1 or QQQ92809_1 or QQQ93772_1 or QQQ94004_1.
- NAD + CoA + Butanal <-> H+ + NADH + Butyryl-CoA in the cytosol. butanal:NAD+ oxidoreductase (CoA-acylating) (EC 1.2.1.57), encoded by QQQ91657_1.
- NADP + CoA + Butanal <-> H+ + NADPH + Butyryl-CoA in the cytosol. butanal:NADP+ oxidoreductase (CoA-acylating) (EC 1.2.1.57), encoded by QQQ91657_1.
- NADP + Tryptophol <-> H+ + NADPH + Indoleacetaldehyde in the cytosol. indole-3-ethanol:NADP+ oxidoreductase (EC 1.1.1.2), encoded by QQQ92433_1 or QQQ93772_1 or QQQ94004_1.
- NADP + 6-Hydroxyhexanoate <-> H+ + NADPH + 6-Oxohexanoate in the cytosol. 6-Hydroxyhexanoate:NADP+ oxidoreductase (EC 1.1.1.2), encoded by QQQ92433_1 or QQQ93772_1 or QQQ94004_1.
- H+ + CO2 + Acetyl-CoA + 2 Reducedferredoxin <-> Pyruvate + CoA + 2 Oxidizedferredoxin in the cytosol. pyruvate ferredoxin oxidoreductase (EC 1.2.7.1, 1.2.7.2), encoded by QQQ93852_1.
- 2 H+ + Pyruvate + FMN + CoA -> CO2 + Acetyl-CoA + FMNH2 in the cytosol. PDH2 (EC 1.2.7.1, 1.2.7.2), encoded by QQQ93852_1.
- CoA + 2-Oxobutyrate + 2 Oxidizedferredoxin -> H+ + CO2 + Propionyl-CoA + 2 Reducedferredoxin in the cytosol. 2-oxobutanoate:ferredoxin 2-oxidoreductase (CoA-propionylating) (EC 1.2.7.1, 1.2.7.2), encoded by QQQ93641_1 and QQQ93852_1 and QQQ94153_1.